One subsystem of AGORA2 Lactobacillus casei 21 1, a genome-scale metabolic model of Lactobacillus casei 21 1, version 2.01: 15 reactions and 17 genes.
Reactions are grouped by the subsystem they have in other AGORA2 strains.

reaction | equation | compartment | EC | gene rule | PMID
S-Adenosyl-L-methionine:zymosterol C-methyltransferase | S-Adenosyl-L-methionine + zymosterol ⇌ S-Adenosyl-L-homocysteine + Fecosterol + H+ | cytoplasm | - | WP_003570291.1 or LCA211_RS08175 | -
S-Adenosyl-L-methionine: Cycloartenol Methyltransferase | S-Adenosyl-L-methionine + Cycloartenol ⇌ 24-Methylenecycloartanol + S-Adenosyl-L-homocysteine + H+ | cytoplasm | - | WP_003570291.1 or LCA211_RS08175 | -
S-Adenosyl-L-methionine:5,7,4-trihydroxyflavone 4-O-methyltransferase | S-Adenosyl-L-methionine + Apigenin ⇌ Acacetin + S-Adenosyl-L-homocysteine + H+ | cytoplasm | - | WP_003566763.1 or LCA211_RS05030 | -
hydroxycinnamoyl-CoA:anthocyanidin 3,5-diglucoside 5-O-glucoside-6-O-hydroxycinnamoyltransferase | Caffeoyl-CoA + Pelargonidin 3,5-di-beta-D-glucoside ⇌ CoA + H+ + Pelargonidin 3-glucoside 5-caffeoylglucoside | cytoplasm | - | LCA211_RS03005 | -
hydroxycinnamoyl-CoA:anthocyanidin 3,5-diglucoside 5-O-glucoside-6-O-hydroxycinnamoyltransferase | Caffeoyl-CoA + Delphinidin 3,5-diglucoside ⇌ CoA + Delphinidin 3-glucoside 5-caffoyl-glucoside + H+ | cytoplasm | - | LCA211_RS03005 | -
hydroxycinnamoyl-CoA:anthocyanidin 3,5-diglucoside 5-O-glucoside-6-O-hydroxycinnamoyltransferase | 4-coumaroyl-CoA(4-) + Pelargonidin 3,5-di-beta-D-glucoside ⇌ Pelargonidin 3-O-beta-D-glucoside 5-O-(6-coumaroyl-beta-D-glucoside) + CoA | cytoplasm | - | LCA211_RS03005 | -
hydroxycinnamoyl-CoA:anthocyanidin 3,5-diglucoside 5-O-glucoside-6-O-hydroxycinnamoyltransferase | 4-coumaroyl-CoA(4-) + Delphinidin 3,5-diglucoside ⇌ Delphinidin 3-O-beta-D-glucoside 5-O-(6-coumaroyl-beta-D-glucoside) + CoA | cytoplasm | - | LCA211_RS03005 | -
hydroxycinnamoyl-CoA:anthocyanidin 3,5-diglucoside 5-O-glucoside-6-O-hydroxycinnamoyltransferase | Caffeoyl-CoA + Cyanin ⇌ Cyanidin 3-glucoside 5-caffeoylglucoside + CoA + H+ | cytoplasm | - | LCA211_RS03005 | -
hydroxycinnamoyl-CoA:anthocyanidin 3,5-diglucoside 5-O-glucoside-6-O-hydroxycinnamoyltransferase | 4-coumaroyl-CoA(4-) + Cyanin ⇌ Cyanidin 3-O-beta-D-glucoside 5-O-(6-coumaroyl-beta-D-glucoside) + CoA | cytoplasm | - | LCA211_RS03005 | -
(R)-mandelate:NAD+ 2-oxidoreductase | NAD+ + (R)-Mandelate ⇌ Benzoylformate + H+ + NADH | cytoplasm | - | WP_003562670.1 or LCA211_RS13670 | -
(R)-(+)-Citronellal:NAD+ Oxidoreductase | H2O + NAD+ + (R)-(+)-Citronellal ⇌ Citronellate + 2 H+ + NADH | cytoplasm | - | WP_003562670.1 or LCA211_RS13670 | -
(S)-(-)-Citronellal:NAD+ Oxidoreductase | H2O + NAD+ + (S)-3,7-Dimethyloct-6-enal ⇌ Citronellate + 2 H+ + NADH | cytoplasm | - | LCA211_RS13670 or WP_003562670.1 | -
UDPglucose:gibberellin 2-O-beta-D-glucosyltransferase | Gibberellin 3 + UDPglucose ⇌ Gibberellin 2-O-beta-D-glucoside + H+ + UDP | cytoplasm | - | WP_003570834.1 | -
violaxanthin-neoxanthin isomerase (epoxide-opening) | Violaxanthin ⇌ Neoxanthin | cytoplasm | - | WP_003565202.1 or LCA211_RS04925 or WP_003570958.1 or WP_003565038.1 or WP_003567833.1 or WP_003564921.1 or WP_003567277.1 or LCA211_RS03970 or WP_003566320.1 | -
violaxanthin-neoxanthin isomerase (epoxide-opening) | 9-cis-Neoxanthin ⇌ 9-cis-Violaxanthin | cytoplasm | - | WP_003565038.1 or WP_003567833.1 or WP_003570958.1 or WP_003564921.1 or LCA211_RS04925 or WP_003565202.1 or WP_003566320.1 or LCA211_RS03970 or WP_003567277.1 | -

Genes: WP_003570291.1, LCA211_RS08175, LCA211_RS03005, WP_003562670.1, LCA211_RS13670, WP_003566763.1, LCA211_RS05030, WP_003570834.1, WP_003565202.1, LCA211_RS04925, WP_003570958.1, WP_003565038.1, WP_003567833.1, WP_003564921.1, WP_003567277.1, LCA211_RS03970, WP_003566320.1

Subsystem: Flavonoid, isoflavonoid, and polyphenol metabolism